palmitoleate biosynthesis I (from (5Z)-dodec-5-enoate) in an organism or community that the file does not name
Subsystem of GCA_010120595.1 (dienerlab/2026_strain_course), a genome-scale metabolic model of an organism or community that the file does not name. It holds 50 reactions and 8 genes.

1. Dodecanoyl-[acyl-carrier protein]:malonyl-CoA C-acyltransferase(decarboxylating, oxoacyl- and enoyl-reducing) (rxn05324_c0), EC 1.3.1.9
   H+ + NADH + (2E)-Dodecenoyl-[acp] → NAD + Dodecanoyl-ACP  (cytosol)
   Genes: CP038020_1_1781 or CP038020_1_848

2. dodecanoyl-[acyl-carrier-protein]:malonyl-[acyl-carrier-protein] C-acyltransferase (decarboxylating) (rxn05345_c0), EC 2.3.1.180
   H+ + Dodecanoyl-ACP + Malonyl-acyl-carrierprotein- → CO2 + 3-oxotetradecanoyl-acp + ACP  (cytosol)
   Genes: CP038020_1_1781 or CP038020_1_846 or CP038020_1_850 or CP038020_1_851

3. Dodecanoyl-[acyl-carrier-protein] hydrolase (rxn06556_c0), EC 3.1.2.21
   H2O + Dodecanoyl-ACP → H+ + ACP + ddca  (cytosol)
   Genes: CP038020_1_1781 or CP038020_1_2140 or CP038020_1_269

4. (3R)-3-Hydroxybutanoyl-[acyl-carrier-protein] hydro-lyase (rxn05329_c0), EC 4.2.1.59
   (R)-3-Hydroxybutanoyl-[acyl-carrier protein] → H2O + But-2-enoyl-[acyl-carrier protein]  (cytosol)
   Genes: CP038020_1_853

5. Butyryl-[acyl-carrier protein]:malonyl-CoA C-acyltransferase(decarboxylating, oxoacyl- and enoyl-reducing) (rxn05322_c0), EC 1.3.1.9
   H+ + NADH + But-2-enoyl-[acyl-carrier protein] → NAD + Butyryl-ACP  (cytosol)
   Genes: CP038020_1_1781 or CP038020_1_848

6. butyryl-[acyl-carrier protein]:malonyl-[acyl-carrier-protein] C-acyltransferase (decarboxylating) (rxn05346_c0), EC 2.3.1.180
   H+ + Butyryl-ACP + Malonyl-acyl-carrierprotein- → CO2 + 3-Oxohexanoyl-[acp] + ACP  (cytosol)
   Genes: CP038020_1_1781 or CP038020_1_846 or CP038020_1_850 or CP038020_1_851

7. 3-hydroxyacyl-[acyl-carrier-protein] dehydratase (n-C4:0) (rxn07981_c0), EC 4.2.1.59
   (R)-3-Hydroxyacyl-[acyl-carrier protein] ⇌ H2O + But-2-enoyl-[acyl-carrier protein]  (cytosol)
   Genes: CP038020_1_853

8. (3R)-3-Hydroxybutanoyl-[acyl-carrier-protein] hydro-lyase (rxn05330_c0), EC 4.2.1.59
   D-3-Hydroxyhexanoyl-[acp] ⇌ H2O + (2E)-Hexenoyl-[acp]  (cytosol)
   Genes: CP038020_1_1781 or CP038020_1_850 or CP038020_1_853

9. Hexanoyl-[acyl-carrier protein]:malonyl-CoA C-acyltransferase(decarboxylating, oxoacyl- and enoyl-reducing) (rxn05326_c0), EC 1.3.1.9
   H+ + NADH + (2E)-Hexenoyl-[acp] → NAD + Hexanoyl-ACP  (cytosol)
   Genes: CP038020_1_1781 or CP038020_1_848

10. hexanoyl-[acyl-carrier protein]:malonyl-[acyl-carrier-protein] C-acyltransferase (decarboxylating) (rxn05350_c0), EC 2.3.1.180
   H+ + Hexanoyl-ACP + Malonyl-acyl-carrierprotein- → CO2 + 3-oxooctanoyl-acp + ACP  (cytosol)
   Genes: CP038020_1_1781 or CP038020_1_846 or CP038020_1_850 or CP038020_1_851

11. (3R)-3-Hydroxypalmitoyl-[acyl-carrier-protein] hydro-lyase (rxn05332_c0), EC 4.2.1.59
   R-3-hydroxypalmitoyl-acyl-carrierprotein- ⇌ H2O + (2E)-Hexadecenoyl-[acp]  (cytosol)
   Genes: CP038020_1_1781 or CP038020_1_850 or CP038020_1_853

12. Hexadecanoyl-[acyl-carrier protein]:malonyl-CoA C-acyltransferase(decarboxylating, oxoacyl- and enoyl-reducing) (rxn05328_c0), EC 1.3.1.9
   H+ + NADH + (2E)-Hexadecenoyl-[acp] → NAD + hexadecanoyl-acp  (cytosol)
   Genes: CP038020_1_1781 or CP038020_1_848

13. trans hexadecenoyl-[acp] reductase (rxn08392_c0), EC 1.3.1.9
   H+ + NADH + (2E)-Hexadecenoyl-[acp] → NAD + Palmitoyl-ACP  (cytosol)
   Genes: CP038020_1_848

14. 3-oxoacyl-[acyl-carrier-protein] synthase (n-C18:0) (rxn08001_c0), EC 2.3.1.179, 2.3.1.41
   H+ + Malonyl-acyl-carrierprotein- + Palmitoyl-ACP → CO2 + ACP + 3-Oxooctadecanoyl-[acyl-carrier protein]  (cytosol)
   Genes: CP038020_1_851

15. (3R)-3-Hydroxybutanoyl-[acyl-carrier-protein] hydro-lyase (rxn05333_c0), EC 4.2.1.59
   (R)-3-Hydroxydecanoyl-[acyl-carrier protein] ⇌ H2O + (2E)-Decenoyl-[acp]  (cytosol)
   Genes: CP038020_1_1781 or CP038020_1_850 or CP038020_1_853

16. Decanoyl-[acyl-carrier protein]:malonyl-CoA C-acyltransferase(decarboxylating, oxoacyl- and enoyl-reducing) (rxn05327_c0), EC 1.3.1.9
   H+ + NADH + (2E)-Decenoyl-[acp] → NAD + Decanoyl-ACP  (cytosol)
   Genes: CP038020_1_1781 or CP038020_1_848

17. Decanoyl-[acyl-carrier protein]:malonyl-[acyl-carrier-protein] C-acyltransferase (decarboxylating) (rxn05348_c0), EC 2.3.1.180
   H+ + Decanoyl-ACP + Malonyl-acyl-carrierprotein- → CO2 + 3-oxododecanoyl-acp + ACP  (cytosol)
   Genes: CP038020_1_1781 or CP038020_1_846 or CP038020_1_850 or CP038020_1_851

18. fatty-acyl-ACP hydrolase (rxn08433_c0), EC 3.1.2.14
   H2O + Decanoyl-ACP → H+ + ACP + Decanoate  (cytosol)

19. (3R)-3-Hydroxybutanoyl-[acyl-carrier-protein] hydro-lyase (rxn05334_c0), EC 4.2.1.59
   (R)-3-Hydroxyoctanoyl-[acyl-carrier protein] → H2O + (2E)-Octenoyl-[acp]  (cytosol)
   Genes: CP038020_1_1781 or CP038020_1_850 or CP038020_1_853

20. Octanoyl-[acyl-carrier protein]:malonyl-CoA C-acyltransferase(decarboxylating, oxoacyl- and enoyl-reducing) (rxn05325_c0), EC 1.3.1.9
   H+ + NADH + (2E)-Octenoyl-[acp] → NAD + Octanoyl-ACP  (cytosol)
   Genes: CP038020_1_1781 or CP038020_1_848

21. Octanoyl-[acyl-carrier protein]:malonyl-[acyl-carrier-protein] C-acyltransferase (decarboxylating) (rxn05343_c0), EC 2.3.1.180
   H+ + Octanoyl-ACP + Malonyl-acyl-carrierprotein- → CO2 + 3-oxodecanoyl-acp + ACP  (cytosol)
   Genes: CP038020_1_1781 or CP038020_1_846 or CP038020_1_850 or CP038020_1_851

22. fatty-acyl-ACP hydrolase (rxn08438_c0), EC 3.1.2.14
   H2O + Octanoyl-ACP → H+ + ACP + octanoate  (cytosol)

23. (3R)-3-Hydroxypalmitoyl-[acyl-carrier-protein] hydro-lyase (rxn05335_c0), EC 4.2.1.59
   HMA ⇌ H2O + (2E)-Tetradecenoyl-[acp]  (cytosol)
   Genes: CP038020_1_1781 or CP038020_1_850 or CP038020_1_853

24. Tetradecanoyl-[acyl-carrier protein]:malonyl-CoA C-acyltransferase(decarboxylating, oxoacyl- and enoyl-reducing) (rxn05323_c0), EC 1.3.1.9
   H+ + NADH + (2E)-Tetradecenoyl-[acp] → NAD + Myristoyl-ACP  (cytosol)
   Genes: CP038020_1_1781 or CP038020_1_848

25. Tetradecanoyl-[acyl-carrier protein]:malonyl-[acyl-carrier-protein] C-acyltransferase (decarboxylating) (rxn05344_c0), EC 2.3.1.180
   H+ + Myristoyl-ACP + Malonyl-acyl-carrierprotein- → CO2 + 3-oxohexadecanoyl-acp + ACP  (cytosol)
   Genes: CP038020_1_1781 or CP038020_1_846 or CP038020_1_850 or CP038020_1_851

26. fatty-acyl-ACP hydrolase (rxn08434_c0), EC 3.1.2.14
   H2O + Myristoyl-ACP → H+ + ACP + Myristic acid  (cytosol)

27. Acyl-[acyl-carrier-protein]:malonyl-[acyl-carrier-protein] C-acyltransferase (decarboxylating) (rxn05347_c0), EC 2.3.1.180
   H+ + Malonyl-acyl-carrierprotein- + Acetyl-ACP → CO2 + Acetoacetyl-ACP + ACP  (cytosol)
   Genes: CP038020_1_1781 or CP038020_1_846 or CP038020_1_850 or CP038020_1_851

28. acyl-[acyl-carrier-protein]:NAD+ oxidoreductase (rxn05994_c0), EC 1.3.1.9
   H+ + NADH + trans-2,3-Dehydroacyl-[acyl-carrier protein] → NAD + Acyl-[acyl-carrier protein]  (cytosol)
   Genes: CP038020_1_848

29. (3R)-3-Hydroxypalmitoyl-[acyl-carrier protein] hydro-lyase (rxn06698_c0), EC 4.2.1.59
   R-3-hydroxypalmitoyl-acyl-carrierprotein- ⇌ H2O + 2-Hexadecenoyl-[acyl-carrier protein]  (cytosol)
   Genes: CP038020_1_853

30. rxn07579 (rxn07579_c0), EC 1.3.1.9
   H+ + NADH + (2E)-Octadecenoyl-[acp] → NAD + Stearoyl-[acyl-carrier protein]  (cytosol)
   Genes: CP038020_1_848

31. RXN-9548 (rxn34724_c0), EC 3.1.2.14
   H2O + Stearoyl-[acyl-carrier protein] → H+ + ACP + ocdca  (cytosol)

32. 3-hydroxyacyl-[acyl-carrier-protein] dehydratase (n-C12:1) (rxn07976_c0), EC 4.2.1.59
   (R)-3-hydroxy-cis-dodec-5-enoyl-[acyl-carrier protein] → H2O + trans-3-cis-5-dodecenoyl-[acyl-carrier protein]  (cytosol)
   Genes: CP038020_1_853

33. enoyl-[acyl-carrier-protein] reductase (NADH) (n-C12:1) (rxn08386_c0), EC 1.3.1.9
   H+ + NADH + trans-3-cis-5-dodecenoyl-[acyl-carrier protein] ⇌ NAD + cis-dodec-5-enoyl-[acyl-carrier protein]  (cytosol)
   Genes: CP038020_1_848

34. 3-oxoacyl-[acyl-carrier-protein] synthase (n-C14:1) (rxn07998_c0), EC 2.3.1.179, 2.3.1.41
   H+ + Malonyl-acyl-carrierprotein- + cis-dodec-5-enoyl-[acyl-carrier protein] → CO2 + ACP + 3-oxo-cis-myristol-7-eoyl-[acyl-carrier protein]  (cytosol)
   Genes: CP038020_1_851

35. 3-hydroxyacyl-[acyl-carrier-protein] dehydratase (n-C14:1) (rxn07977_c0), EC 4.2.1.59
   (R)-3-hydroxy-cis-myristol-7-eoyl-[acyl-carrier protein] → H2O + trans-3-cis-7-myristoleoyl-[acyl-carrier protein]  (cytosol)
   Genes: CP038020_1_853

36. enoyl-[acyl-carrier-protein] reductase (NADH) (n-C14:1) (rxn08390_c0), EC 1.3.1.9
   H+ + NADH + trans-3-cis-7-myristoleoyl-[acyl-carrier protein] ⇌ NAD + Tetradecenoyl-ACP  (cytosol)
   Genes: CP038020_1_848

37. 3-oxoacyl-[acyl-carrier-protein] synthase (n-C16:1) (rxn08000_c0), EC 2.3.1.179, 2.3.1.41
   H+ + Malonyl-acyl-carrierprotein- + Tetradecenoyl-ACP → CO2 + ACP + 3-oxo-cis-palm-9-eoyl-[acyl-carrier protein]  (cytosol)
   Genes: CP038020_1_851

38. 3-hydroxyacyl-[acyl-carrier-protein] dehydratase (n-C16:1) (rxn07978_c0), EC 4.2.1.59
   (R)-3-hydroxy-cis-palm-9-eoyl-[acyl-carrier protein] → H2O + trans-3-cis-9-palmitoleoyl-[acyl-carrier protein]  (cytosol)
   Genes: CP038020_1_853

39. enoyl-[acyl-carrier-protein] reductase (NADH) (n-C16:1) (rxn08394_c0), EC 1.3.1.9
   H+ + NADH + trans-3-cis-9-palmitoleoyl-[acyl-carrier protein] ⇌ NAD + Hexadecenoyl-ACP  (cytosol)
   Genes: CP038020_1_848

40. 3-oxoacyl-[acyl-carrier-protein] synthase (n-C18:1) (rxn08002_c0), EC 2.3.1.179, 2.3.1.41
   H+ + Malonyl-acyl-carrierprotein- + Hexadecenoyl-ACP → CO2 + ACP + 3-oxo-cis-vacc-11-enoyl-[acyl-carrier protein]  (cytosol)
   Genes: CP038020_1_851

41. 3-hydroxyacyl-[acyl-carrier-protein] dehydratase (n-C18:0) (rxn07979_c0), EC 4.2.1.59
   R-3-Hydroxyoctadecanoyl-acyl-carrierprotein- → H2O + trans-octadec-2-enoyl-[acyl-carrier protein]  (cytosol)
   Genes: CP038020_1_853

42. 3-hydroxyacyl-[acyl-carrier-protein] dehydratase (n-C18:1) (rxn07980_c0), EC 4.2.1.59
   (R)-3-hydroxy-cis-vacc-11-enoyl-[acyl-carrier protein] → H2O + trans-3-cis-11-vacceoyl-[acyl-carrier protein]  (cytosol)
   Genes: CP038020_1_853

43. enoyl-[acyl-carrier-protein] reductase (NADH) (n-C18:1) (rxn08398_c0), EC 1.3.1.9
   H+ + NADH + trans-3-cis-11-vacceoyl-[acyl-carrier protein] ⇌ NAD + Octadecenoyl-ACP  (cytosol)
   Genes: CP038020_1_848

44. 3-oxoacyl-[acyl-carrier-protein] synthase (n-C12:1) (rxn07997_c0), EC 2.3.1.179, 2.3.1.41
   H+ + Malonyl-acyl-carrierprotein- + cis-dec-3-enoyl-[acyl-carrier protein] → CO2 + ACP + 3-oxo-cis-dodec-5-enoyl-[acyl-carrier protein]  (cytosol)
   Genes: CP038020_1_851

45. fatty-acyl-ACP hydrolase (rxn09456_c0), EC 3.1.2.14
   H2O + Octadecanoyl-ACP → H+ + ACP + ocdca  (cytosol)

46. b-ketoacyl synthetase (Iso-C14:0) (rxn13667_c0), EC 2.3.1.179, 2.3.1.41
   12 H+ + 8 NADPH + 4 Malonyl-acyl-carrierprotein- + Iso-C6:0 ACP → 4 H2O + 4 CO2 + 8 NADP + 4 ACP + Iso-C14:0 ACP  (cytosol)
   Genes: CP038020_1_851

47. b-ketoacyl synthetase (Iso-C15:0) (rxn13668_c0), EC 2.3.1.179, 2.3.1.41
   12 H+ + 8 NADPH + 4 Malonyl-acyl-carrierprotein- + Iso-C7:0 ACP → 4 H2O + 4 CO2 + 8 NADP + 4 ACP + iso-C15:0 ACP  (cytosol)
   Genes: CP038020_1_851

48. b-ketoacyl synthetase (C15:0) (rxn13669_c0), EC 2.3.1.179, 2.3.1.41
   15 H+ + 10 NADPH + 5 Malonyl-acyl-carrierprotein- + Fatty Acid (n-C5:0 ACP) → 5 H2O + 5 CO2 + 10 NADP + 5 ACP + pentadecanoyl-ACP (n-C15:0ACP)  (cytosol)
   Genes: CP038020_1_851

49. b-ketoacyl synthetase (Iso-C16:0) (rxn13671_c0), EC 2.3.1.179, 2.3.1.41
   15 H+ + 10 NADPH + 5 Malonyl-acyl-carrierprotein- + Iso-C6:0 ACP → 5 H2O + 5 CO2 + 10 NADP + 5 ACP + Iso-C16:0 ACP  (cytosol)
   Genes: CP038020_1_851

50. b-ketoacyl synthetase (C17:0) (rxn13673_c0), EC 2.3.1.179, 2.3.1.41
   18 H+ + 12 NADPH + 6 Malonyl-acyl-carrierprotein- + Fatty Acid (n-C5:0 ACP) → 6 H2O + 6 CO2 + 12 NADP + 6 ACP + heptadecanoyl-ACP (n-C17:0ACP)  (cytosol)
   Genes: CP038020_1_851

Genes: CP038020_1_1781, CP038020_1_848, CP038020_1_853, CP038020_1_850, CP038020_1_846, CP038020_1_851, CP038020_1_2140, CP038020_1_269